Metabolic pathways - Methylocella silvestris (part 6 of 8)
KEGG pathway msl01100
Organism: Methylocella silvestris (Prokaryotes > Bacteria > Alphaproteobacteria > Methylocella)
Genes are placed on KEGG's reference pathway by orthology. The organism may not use every step.

Further reactions:
Prephenate <=> Phenylpyruvate. Prephenate <=> Phenylpyruvate + H2O + CO2 (R01373, EC 4.2.1.51). Catalysed by prephenate dehydratase: Msil_3912.
Phenylpyruvate <=> L-Phenylalanine. L-Phenylalanine + 2-Oxoglutarate <=> Phenylpyruvate + L-Glutamate (R00694, EC 2.6.1.1, 2.6.1.9). Catalysed by aspartate aminotransferase: Msil_2961; histidinol-phosphate aminotransferase: Msil_1208.
Prephenate <=> 3-(4-Hydroxyphenyl)pyruvate. Prephenate + NAD+ <=> 3-(4-Hydroxyphenyl)pyruvate + CO2 + NADH + H+ (R01728, EC 1.3.1.12). Catalysed by cyclohexadieny/prephenate dehydrogenase: Msil_1209.
Succinate semialdehyde <=> Succinate. Succinate semialdehyde + NAD+ + H2O <=> Succinate + NADH + H+ (R00713, EC 1.2.1.16). Catalysed by succinate-semialdehyde dehydrogenase / glutarate-semialdehyde dehydrogenase: Msil_1706.
Succinate semialdehyde <=> Succinate. Succinate semialdehyde + NADP+ + H2O <=> Succinate + NADPH + H+ (R00714, EC 1.2.1.16, 1.2.1.79). Catalysed by succinate-semialdehyde dehydrogenase / glutarate-semialdehyde dehydrogenase: Msil_1706.
L-Arogenate <=> L-Tyrosine. L-Arogenate + NAD+ <=> L-Tyrosine + CO2 + NADH + H+ (R00732, EC 1.3.1.43). Catalysed by cyclohexadieny/prephenate dehydrogenase: Msil_1209.
Benzyl alcohol <=> Benzaldehyde. Benzyl alcohol + NAD+ <=> Benzaldehyde + NADH + H+ (R01763, EC 1.1.1.90). Catalysed by aryl-alcohol dehydrogenase: Msil_3430.
L-Arogenate <=> L-Phenylalanine. L-Arogenate <=> L-Phenylalanine + H2O + CO2 (R00691, EC 4.2.1.51). Catalysed by prephenate dehydratase: Msil_3912.
L-Ornithine <=> Putrescine. L-Ornithine <=> Putrescine + CO2 (R00670, EC 4.1.1.17). Catalysed by ornithine decarboxylase: Msil_0224, Msil_1157.
N-Acylsphingosine <=> Glucosylceramide. UDP-glucose + N-Acylsphingosine <=> UDP + Glucosylceramide (R01497, EC 2.4.1.80). Catalysed by ceramide glucosyltransferase: Msil_0130, Msil_1502, Msil_3035.
Nitrate <=> Nitrite. Nitrate + Hydroquinone <=> Nitrite + Quinone + H2O (R09497, EC 1.7.5.1). Catalysed by nitrate reductase / nitrite oxidoreductase, alpha subunit: Msil_1510; nitrate reductase / nitrite oxidoreductase, beta subunit: Msil_1509; nitrate reductase gamma subunit: Msil_1507.
Thiosulfate <=> Tetrathionate. 2 Thiosulfate + 2 Ferricytochrome c <=> Tetrathionate + 2 Ferrocytochrome c (R00029, EC 1.8.2.2). Catalysed by thiosulfate dehydrogenase: Msil_1092.
GDP-4-dehydro-6-deoxy-D-mannose <=> GDP-L-fucose. GDP-L-fucose + NADP+ <=> GDP-4-dehydro-6-deoxy-D-mannose + NADPH + H+ (R05692, EC 1.1.1.271). Catalysed by GDP-L-fucose synthase: Msil_0081.
Hexadecanoic acid <=> Palmitoyl-CoA. ATP + Hexadecanoic acid + CoA <=> AMP + Palmitoyl-CoA + Diphosphate (R01280, EC 6.2.1.3). Catalysed by long-chain-fatty-acid---CoA ligase: Msil_0307, Msil_3431.
Ubiquinone + NADH + H+ => Ubiquinol + NAD+. Ubiquinone + NADH + H+ + 4 H+ <=> Ubiquinol + NAD+ + 4 H+ (R11945, EC 7.1.1.2). Catalysed by NADH-quinone oxidoreductase subunit A: Msil_2918; NADH-quinone oxidoreductase subunit B: Msil_2919; NADH-quinone oxidoreductase subunit C: Msil_2920; NADH-quinone oxidoreductase subunit D: Msil_2921; NADH-quinone oxidoreductase subunit E: Msil_2922; NADH-quinone oxidoreductase subunit F: Msil_2923; NADH-quinone oxidoreductase subunit G: Msil_2924; NADH-quinone oxidoreductase subunit H: Msil_2925; NADH-quinone oxidoreductase subunit I: Msil_2926; NADH-quinone oxidoreductase subunit J: Msil_2927; NADH-quinone oxidoreductase subunit K: Msil_2928; NADH-quinone oxidoreductase subunit L: Msil_2929; NADH-quinone oxidoreductase subunit M: Msil_2930; NADH-quinone oxidoreductase subunit N: Msil_2931.
D-Ribose 5-phosphate <=> 5-Phospho-alpha-D-ribose 1-diphosphate. ATP + D-Ribose 5-phosphate <=> AMP + 5-Phospho-alpha-D-ribose 1-diphosphate (R01049, EC 2.7.6.1). Catalysed by ribose-phosphate pyrophosphokinase: Msil_0174, Msil_2165.
Thiosulfate <=> Sulfate. Thiosulfate + 5 H2O + 8 Ferricytochrome c <=> 2 Sulfate + 8 Ferrocytochrome c + 10 H+ (R10151). Catalysed by sulfur-oxidizing protein SoxY: Msil_3185.
Anthranilate <=> Catechol. Anthranilate + Oxygen + NADH + H+ <=> Catechol + Ammonia + CO2 + NAD+ (R00823, EC 1.14.12.1). Catalysed by anthranilate 1,2-dioxygenase large subunit: Msil_1468; anthranilate 1,2-dioxygenase small subunit: Msil_1469.
Anthranilate <=> Catechol. Anthranilate + Oxygen + NADPH + H+ <=> Catechol + Ammonia + CO2 + NADP+ (R00825, EC 1.14.12.1). Catalysed by anthranilate 1,2-dioxygenase large subunit: Msil_1468; anthranilate 1,2-dioxygenase small subunit: Msil_1469.
Salicylate <=> 2,5-Dihydroxybenzoate. Salicylate + NADH + Oxygen + H+ <=> 2,5-Dihydroxybenzoate + NAD+ + H2O (R07709, EC 1.14.13.172). Catalysed by naphthalene 1,2-dioxygenase ferredoxin component: Msil_1467.
Salicylate <=> 2,5-Dihydroxybenzoate. Salicylate + NADPH + Oxygen + H+ <=> 2,5-Dihydroxybenzoate + NADP+ + H2O (R07710, EC 1.14.13.172). Catalysed by naphthalene 1,2-dioxygenase ferredoxin component: Msil_1467.
2-Oxoadipate <=> Glutaryl-CoA. 2-Oxoadipate + CoA + NAD+ <=> Glutaryl-CoA + CO2 + NADH + H+ (R01933, EC 1.2.1.-). Catalysed by dihydrolipoyl dehydrogenase: Msil_0522, Msil_2506; 2-oxoglutarate dehydrogenase E2 component (dihydrolipoamide succinyltransferase): Msil_2505.
Malonyl-[acyl-carrier protein] + Hexadecanoyl-[acp] <=> 3-Oxostearoyl-[acp]. Hexadecanoyl-[acp] + Malonyl-[acyl-carrier protein] <=> 3-Oxostearoyl-[acp] + Acyl-carrier protein + CO2 (R07762, EC 2.3.1.179, 2.3.1.41). Catalysed by 3-oxoacyl-[acyl-carrier-protein] synthase I: Msil_2205; 3-oxoacyl-[acyl-carrier-protein] synthase II: Msil_0893.
3-Oxostearoyl-[acp] <=> (3R)-3-Hydroxyoctadecanoyl-[acyl-carrier protein]. 3-Oxostearoyl-[acp] + NADPH + H+ <=> (3R)-3-Hydroxyoctadecanoyl-[acyl-carrier protein] + NADP+ (R07763, EC 1.1.1.100). Catalysed by 3-oxoacyl-[acyl-carrier protein] reductase: Msil_0061, Msil_0895, Msil_3776.
(3R)-3-Hydroxyoctadecanoyl-[acyl-carrier protein] <=> (2E)-Octadecenoyl-[acp]. (3R)-3-Hydroxyoctadecanoyl-[acyl-carrier protein] <=> (2E)-Octadecenoyl-[acp] + H2O (R07764, EC 2.3.1.-, 4.2.1.-). Catalysed by 3-hydroxyacyl-[acyl-carrier-protein] dehydratase: Msil_3839.
(2E)-Octadecenoyl-[acp] <=> Octadecanoyl-[acyl-carrier protein]. (2E)-Octadecenoyl-[acp] + NADH + H+ <=> Octadecanoyl-[acyl-carrier protein] + NAD+ (R07765, EC 1.3.1.9). Catalysed by enoyl-[acyl-carrier protein] reductase I: Msil_1003, Msil_2204, Msil_2709, Msil_2975.
Retinol <=> Retinal. Retinol + NAD+ <=> Retinal + NADH + H+ (R02124, EC 1.1.1.1). Catalysed by alcohol dehydrogenase, propanol-preferring: Msil_1821, Msil_2439.
CoA <=> Acyl-carrier protein. CoA + Apo-[acyl-carrier protein] <=> Adenosine 3',5'-bisphosphate + Acyl-carrier protein (R01625, EC 2.7.8.7, 2.7.8.-). Catalysed by holo-[acyl-carrier protein] synthase: Msil_0993; 4'-phosphopantetheinyl transferase: Msil_3806.
Pantetheine 4'-phosphate <=> Dephospho-CoA. Dephospho-CoA + H2O <=> Pantetheine 4'-phosphate + AMP (R03036, EC 3.6.1.9). Catalysed by nucleoside triphosphate diphosphatase: Msil_0537.
Butanoyl-CoA <=> Acetoacetyl-CoA. Butanoyl-CoA + Acetoacetate <=> Butanoic acid + Acetoacetyl-CoA (R01365, EC 2.8.3.9). Catalysed by acetate CoA/acetoacetate CoA-transferase alpha subunit: Msil_1855; acetate CoA/acetoacetate CoA-transferase beta subunit: Msil_1856.
Acetoacetyl-CoA <=> Acetoacetate. Succinyl-CoA + Acetoacetate <=> Succinate + Acetoacetyl-CoA (R00410, EC 2.8.3.5). Catalysed by 3-oxoacid CoA-transferase subunit A: Msil_2969; 3-oxoacid CoA-transferase subunit B: Msil_2970.
Acetoacetyl-CoA <=> Acetoacetate. Acetoacetyl-CoA + Acetate <=> Acetoacetate + Acetyl-CoA (R01359, EC 2.8.3.8). Catalysed by acetate CoA/acetoacetate CoA-transferase alpha subunit: Msil_1855; acetate CoA/acetoacetate CoA-transferase beta subunit: Msil_1856.
Acetoacetyl-CoA <=> (S)-3-Hydroxybutanoyl-CoA. (S)-3-Hydroxybutanoyl-CoA + NADP+ <=> Acetoacetyl-CoA + NADPH + H+ (R01976, EC 1.1.1.157). Catalysed by 3-hydroxybutyryl-CoA dehydrogenase: Msil_1012.
(S)-3-Hydroxybutanoyl-CoA <=> (R)-3-Hydroxybutanoyl-CoA (R03276, EC 5.1.2.3). Catalysed by 3-hydroxyacyl-CoA dehydrogenase / enoyl-CoA hydratase / 3-hydroxybutyryl-CoA epimerase / enoyl-CoA isomerase: Msil_1395.
(R)-3-Hydroxybutanoyl-CoA <=> Poly-beta-hydroxybutyrate. n (R)-3-Hydroxybutanoyl-CoA <=> Poly-beta-hydroxybutyrate + n CoA (R04254, EC 2.3.1.304). Catalysed by poly[(R)-3-hydroxyalkanoate] polymerase subunit PhaC: Msil_1822, Msil_3287.
Poly-beta-hydroxybutyrate <=> (R)-3-((R)-3-Hydroxybutanoyloxy)butanoate. Poly-beta-hydroxybutyrate + H2O <=> Poly[(R)-3-hydroxybutanoate]x + (R)-3-((R)-3-Hydroxybutanoyloxy)butanoate (R05118, EC 3.1.1.75). Catalysed by poly(3-hydroxybutyrate) depolymerase: Msil_0323, Msil_0623.
Propanoyl-CoA <=> Propanoyl phosphate. Propanoyl-CoA + Orthophosphate <=> Propanoyl phosphate + CoA (R00921, EC 2.3.1.8). Catalysed by phosphate acetyltransferase: Msil_2705.
Propanoyl-CoA <=> 2-Methylacetoacetyl-CoA. Propanoyl-CoA + Acetyl-CoA <=> CoA + 2-Methylacetoacetyl-CoA (R00927, EC 2.3.1.16). Catalysed by acetyl-CoA acyltransferase: Msil_1743.
2,5-Dichloro-4-oxohex-2-enedioate <=> 2,5-Dichloro-carboxymethylenebut-2-en-4-olide. 2,5-Dichloro-carboxymethylenebut-2-en-4-olide + H2O <=> 2,5-Dichloro-4-oxohex-2-enedioate (R06835, EC 3.1.1.45). Catalysed by carboxymethylenebutenolidase: Msil_0943, Msil_3130.
Fumarate <=> L-Aspartate. L-Aspartate <=> Fumarate + Ammonia (R00490, EC 4.3.1.1). Catalysed by aspartate ammonia-lyase: Msil_0461.
L-Glutamate <=> L-Glutamine. L-Glutamine + H2O <=> L-Glutamate + Ammonia (R00256, EC 3.5.1.2, 6.3.5.5). Catalysed by glutaminase: Msil_1407, Msil_3725; carbamoyl-phosphate synthase large subunit: Msil_0672; carbamoyl-phosphate synthase small subunit: Msil_1622; phosphoribosylformylglycinamidine synthase subunit PurQ / glutaminase: Msil_1181.
L-Glutamate <=> D-Glutamate (R00260, EC 5.1.1.3). Catalysed by glutamate racemase: Msil_0396.
2-Oxoglutarate <=> L-Glutamate. 2 L-Glutamate + NADP+ <=> L-Glutamine + 2-Oxoglutarate + NADPH + H+ (R00114, EC 1.4.1.13). Catalysed by glutamate synthase (NADPH) large chain: Msil_3875; glutamate synthase (NADPH) small chain: Msil_3874.
L-Glutamate <=> (S)-1-Pyrroline-5-carboxylate. (S)-1-Pyrroline-5-carboxylate + NAD+ + 2 H2O <=> L-Glutamate + NADH + H+ (R00707, EC 1.2.1.88). Catalysed by RHH-type transcriptional regulator, proline utilization regulon repressor / proline dehydrogenase / delta 1-pyrroline-5-carboxylate dehydrogenase: Msil_1659.
(4R)-4-Hydroxy-2-oxoglutarate <=> L-erythro-4-Hydroxyglutamate. L-erythro-4-Hydroxyglutamate + 2-Oxoglutarate <=> (4R)-4-Hydroxy-2-oxoglutarate + L-Glutamate (R05052, EC 2.6.1.1). Catalysed by aspartate aminotransferase: Msil_2961.
L-erythro-4-Hydroxyglutamate <=> L-1-Pyrroline-3-hydroxy-5-carboxylate. L-1-Pyrroline-3-hydroxy-5-carboxylate + NAD+ + 2 H2O <=> L-erythro-4-Hydroxyglutamate + NADH + H+ (R04444, EC 1.2.1.88). Catalysed by RHH-type transcriptional regulator, proline utilization regulon repressor / proline dehydrogenase / delta 1-pyrroline-5-carboxylate dehydrogenase: Msil_1659.
L-erythro-4-Hydroxyglutamate <=> L-1-Pyrroline-3-hydroxy-5-carboxylate. L-1-Pyrroline-3-hydroxy-5-carboxylate + NADP+ + 2 H2O <=> L-erythro-4-Hydroxyglutamate + NADPH + H+ (R04445, EC 1.2.1.88). Catalysed by RHH-type transcriptional regulator, proline utilization regulon repressor / proline dehydrogenase / delta 1-pyrroline-5-carboxylate dehydrogenase: Msil_1659.
L-erythro-4-Hydroxyglutamate <=> L-4-Hydroxyglutamate semialdehyde. L-erythro-4-Hydroxyglutamate + NADH + H+ <=> L-4-Hydroxyglutamate semialdehyde + NAD+ + H2O (R05051, EC 1.2.1.88). Catalysed by RHH-type transcriptional regulator, proline utilization regulon repressor / proline dehydrogenase / delta 1-pyrroline-5-carboxylate dehydrogenase: Msil_1659.
(4R)-4-Hydroxy-2-oxoglutarate <=> L-erythro-4-Hydroxyglutamate. D-Aspartate + (4R)-4-Hydroxy-2-oxoglutarate <=> Oxaloacetate + L-erythro-4-Hydroxyglutamate (R05053, EC 2.6.1.21). Catalysed by D-alanine transaminase: Msil_0534.
Glyoxylate <=> Glycolate. Glycolate + Acceptor <=> Glyoxylate + Reduced acceptor (R00476, EC 1.1.99.14). Catalysed by glycolate dehydrogenase FAD-linked subunit: Msil_1695; glycolate dehydrogenase FAD-binding subunit: Msil_2541; glycolate dehydrogenase iron-sulfur subunit: Msil_2540.
L-Serine + Glyoxylate <=> Glycine + Hydroxypyruvate. L-Serine + Pyruvate <=> Hydroxypyruvate + L-Alanine (R00585, EC 2.6.1.51). Catalysed by alanine-glyoxylate transaminase / serine-glyoxylate transaminase / serine-pyruvate transaminase: Msil_1714, Msil_3400.
Pyridoxine <=> Pyridoxine phosphate. ATP + Pyridoxine <=> ADP + Pyridoxine phosphate (R01909, EC 2.7.1.35). Catalysed by pyridoxine kinase: Msil_0393.
Glycine <=> L-Threonine. L-Threonine <=> Glycine + Acetaldehyde (R00751, EC 4.1.2.48). Catalysed by threonine aldolase: Msil_3876.
D-Threonine <=> Glycine. D-Threonine <=> Glycine + Acetaldehyde (R08195, EC 4.1.2.42). Catalysed by D-threonine aldolase: Msil_3403.
alpha-Aminopropiononitrile <=> Alanine. alpha-Aminopropiononitrile + 2 H2O <=> Alanine + Ammonia (R03542, EC 3.5.5.1). Catalysed by nitrilase: Msil_1992.
gamma-Amino-gamma-cyanobutanoate <=> Glutamate. gamma-Amino-gamma-cyanobutanoate + 2 H2O <=> Glutamate + Ammonia (R01887, EC 3.5.5.1). Catalysed by nitrilase: Msil_1992.
Acetate <=> Acetyl adenylate. ATP + Acetate <=> Diphosphate + Acetyl adenylate (R00316, EC 6.2.1.1). Catalysed by acetyl-CoA synthetase: Msil_1226.
Acetyl adenylate <=> Acetyl-CoA. Acetyl adenylate + CoA <=> AMP + Acetyl-CoA (R00236, EC 6.2.1.1). Catalysed by acetyl-CoA synthetase: Msil_1226.
Acetaldehyde <=> Acetate. Acetaldehyde + NADP+ + H2O <=> Acetate + NADPH + H+ (R00711, EC 1.2.1.-). Catalysed by aldehyde dehydrogenase: Msil_2342.
alpha-D-Ribose 1,2-cyclic phosphate 5-phosphate <=> D-Ribose 1,5-bisphosphate. alpha-D-Ribose 1,2-cyclic phosphate 5-phosphate + H2O <=> D-Ribose 1,5-bisphosphate (R10205, EC 3.1.4.55). Catalysed by phosphoribosyl 1,2-cyclic phosphate phosphodiesterase: Msil_0539.
Acetyl phosphate <=> Acetate. Acetyl phosphate + H2O <=> Acetate + Orthophosphate (R00317, EC 3.6.1.7). Catalysed by acylphosphatase: Msil_0085, Msil_0883.
Pyruvate <=> L-Cysteine. L-Cysteine + H2O <=> Hydrogen sulfide + Pyruvate + Ammonia (R00782, EC 4.4.1.13). Catalysed by cysteine-S-conjugate beta-lyase: Msil_1707.
L-Cystine <=> Thiocysteine. L-Cystine + H2O <=> Pyruvate + Ammonia + Thiocysteine (R02408, EC 4.4.1.13). Catalysed by cysteine-S-conjugate beta-lyase: Msil_1707.
L-Cysteate <=> 3-Sulfopyruvate. L-Cysteate + 2-Oxoglutarate <=> 3-Sulfopyruvate + L-Glutamate (R02433, EC 2.6.1.1). Catalysed by aspartate aminotransferase: Msil_2961.
Pyruvate <=> D-Alanine. D-Alanine + 2-Oxoglutarate <=> Pyruvate + D-Glutamate (R01148, EC 2.6.1.21). Catalysed by D-alanine transaminase: Msil_0534.
D-Alanine <=> D-Alanyl-D-alanine. ATP + 2 D-Alanine <=> ADP + Orthophosphate + D-Alanyl-D-alanine (R01150, EC 6.3.2.4). Catalysed by D-alanine-D-alanine ligase: Msil_3492.
Pyruvate <=> D-Alanine. D-Amino acid + Pyruvate <=> 2-Oxo acid + D-Alanine (R01344, EC 2.6.1.21). Catalysed by D-alanine transaminase: Msil_0534.
Pyruvate <=> Mercaptopyruvate. Mercaptopyruvate + Thioredoxin <=> Hydrogen sulfide + Pyruvate + Thioredoxin disulfide (R03105, EC 2.8.1.2). Catalysed by thiosulfate/3-mercaptopyruvate sulfurtransferase: Msil_0430.
Pyruvate <=> Acetate. Pyruvate + Ubiquinone + H2O <=> Acetate + Ubiquinol + CO2 (R03145, EC 1.2.5.1). Catalysed by pyruvate dehydrogenase (quinone): Msil_2187, Msil_2816.
3-Sulfinylpyruvate <=> 3-Sulfino-L-alanine. 3-Sulfino-L-alanine + 2-Oxoglutarate <=> 3-Sulfinylpyruvate + L-Glutamate (R02619, EC 2.6.1.1). Catalysed by aspartate aminotransferase: Msil_2961.
L-Cysteine + [Enzyme]-cysteine <=> [Enzyme]-S-sulfanylcysteine. [Enzyme]-cysteine + L-Cysteine <=> [Enzyme]-S-sulfanylcysteine + L-Alanine (R07460, EC 2.8.1.7). Catalysed by cysteine desulfurase: Msil_1609, Msil_3620.
Mercaptopyruvate <=> L-Cysteine. L-Cysteine + 2-Oxoglutarate <=> Mercaptopyruvate + Glutamate (R00896, EC 2.6.1.1). Catalysed by aspartate aminotransferase: Msil_2961.
Phosphoenolpyruvate <=> Pyruvate. Nucleoside triphosphate + Pyruvate <=> NDP + Phosphoenolpyruvate (R02320, EC 2.7.1.40). Catalysed by pyruvate kinase: Msil_3702.
Oxaloacetate <=> L-Aspartate. L-Aspartate + H2O + Oxygen <=> Oxaloacetate + Ammonia + Hydrogen peroxide (R00357, EC 1.4.3.16). Catalysed by L-aspartate oxidase: Msil_0296.
Glyoxylate <=> Glycolate. Glycolate + NAD+ <=> Glyoxylate + NADH + H+ (R00717, EC 1.1.1.26, 1.1.1.29). Catalysed by glyoxylate reductase: Msil_2485; glycerate dehydrogenase: Msil_1713.
2-Oxoglutarate <=> Succinyl-CoA. 2-Oxoglutarate + CoA + NAD+ <=> Succinyl-CoA + CO2 + NADH + H+ (R08549, EC 1.2.1.105). Catalysed by 2-oxoglutarate dehydrogenase E1 component: Msil_2504; dihydrolipoyl dehydrogenase: Msil_0522, Msil_2506; 2-oxoglutarate dehydrogenase E2 component (dihydrolipoamide succinyltransferase): Msil_2505.
D-Glutamate <=> D-Glutamine. D-Glutamine + H2O <=> D-Glutamate + Ammonia (R01579, EC 3.5.1.2). Catalysed by glutaminase: Msil_1407, Msil_3725; phosphoribosylformylglycinamidine synthase subunit PurQ / glutaminase: Msil_1181.
2-Hydroxy-6-oxoocta-2,4,7-trienoate <=> 3-Vinylcatechol. 3-Vinylcatechol + Oxygen <=> 2-Hydroxy-6-oxoocta-2,4,7-trienoate (R05404, EC 1.13.11.2). Catalysed by catechol 2,3-dioxygenase: Msil_1474.
2-Methylprop-2-enoyl-CoA <=> (S)-3-Hydroxyisobutyryl-CoA. 2-Methylprop-2-enoyl-CoA + H2O <=> (S)-3-Hydroxyisobutyryl-CoA (R04224, EC 4.2.1.17). Catalysed by 3-hydroxyacyl-CoA dehydrogenase / enoyl-CoA hydratase / 3-hydroxybutyryl-CoA epimerase / enoyl-CoA isomerase: Msil_1395.
(S)-3-Hydroxyisobutyrate <=> (S)-Methylmalonate semialdehyde. (S)-3-Hydroxyisobutyrate + NAD+ <=> (S)-Methylmalonate semialdehyde + NADH + H+ (R05066, EC 1.1.1.31). Catalysed by 3-hydroxyisobutyrate dehydrogenase: Msil_1068.
D-Phenylalanine <=> Phenylpyruvate. D-Phenylalanine + 2-Oxoglutarate <=> Phenylpyruvate + D-Glutamate (R01582, EC 2.6.1.21). Catalysed by D-alanine transaminase: Msil_0534.
Phenylacetic acid <=> Phenylacetaldehyde. Phenylacetaldehyde + NAD+ + H2O <=> Phenylacetic acid + NADH + H+ (R02536, EC 1.2.1.39). Catalysed by phenylacetaldehyde dehydrogenase: Msil_3881.
3-Fumarylpyruvate <=> Fumarate + Pyruvate. 3-Fumarylpyruvate + H2O <=> Fumarate + Pyruvate (R01085, EC 3.7.1.20). Catalysed by fumarylpyruvate hydrolase: Msil_1106.
L-Phenylalanine <=> 2-Phenylacetamide. L-Phenylalanine + Oxygen <=> 2-Phenylacetamide + CO2 (R00698, EC 1.11.1.21). Catalysed by catalase-peroxidase: Msil_2655.
4-Hydroxyphenylacetaldehyde <=> 4-Hydroxyphenylacetate. 4-Hydroxyphenylacetaldehyde + NAD+ + H2O <=> 4-Hydroxyphenylacetate + NADH + H+ (R02695, EC 1.2.1.39). Catalysed by phenylacetaldehyde dehydrogenase: Msil_3881.
Mandelonitrile <=> Prunasin. Prunasin + H2O <=> Mandelonitrile + D-Glucose (R02558, EC 3.2.1.21). Catalysed by beta-glucosidase: Msil_0408.
Prunasin <=> Amygdalin. Prunasin + D-Glucose <=> Amygdalin + H2O (R02985, EC 3.2.1.21). Catalysed by beta-glucosidase: Msil_0408.
Quercetin <=> Isoquercitrin. Isoquercitrin + H2O <=> Quercetin + beta-D-Glucose (R13065, EC 3.2.1.21). Catalysed by beta-glucosidase: Msil_0408.
4-Coumaryl alcohol <=> p-Hydroxyphenyl lignin (R04007, EC 1.11.1.21). Catalysed by catalase-peroxidase: Msil_2655.
Coniferyl alcohol <=> Guaiacyl lignin (R02596, EC 1.11.1.21). Catalysed by catalase-peroxidase: Msil_2655.
Sinapyl alcohol <=> Syringyl lignin (R03919, EC 1.11.1.21). Catalysed by catalase-peroxidase: Msil_2655.
Itaconate <=> Itaconyl-CoA. ATP + Itaconate + CoA <=> ADP + Orthophosphate + Itaconyl-CoA (R02404, EC 6.2.1.5). Catalysed by succinyl-CoA synthetase alpha subunit: Msil_2503.
GTP <=> GMP. GTP + H2O <=> GMP + Diphosphate (R00426, EC 3.6.1.9). Catalysed by nucleoside triphosphate diphosphatase: Msil_0537.
GTP <=> Guanosine 3'-diphosphate 5'-triphosphate. ATP + GTP <=> AMP + Guanosine 3'-diphosphate 5'-triphosphate (R00429, EC 2.7.6.5). Catalysed by GTP diphosphokinase / guanosine-3',5'-bis(diphosphate) 3'-diphosphatase: Msil_0998.
Guanosine 3'-diphosphate 5'-triphosphate <=> Guanosine 3',5'-bis(diphosphate). Guanosine 3'-diphosphate 5'-triphosphate + H2O <=> Guanosine 3',5'-bis(diphosphate) + Orthophosphate (R03409, EC 3.6.1.11, 3.6.1.40). Catalysed by exopolyphosphatase / guanosine-5'-triphosphate,3'-diphosphate pyrophosphatase: Msil_0207, Msil_1331.
Guanosine 3',5'-bis(diphosphate) <=> GDP. Guanosine 3',5'-bis(diphosphate) + H2O <=> GDP + Diphosphate (R00336, EC 3.1.7.2). Catalysed by GTP diphosphokinase / guanosine-3',5'-bis(diphosphate) 3'-diphosphatase: Msil_0998.
GDP <=> GTP. GTP + Pyruvate <=> GDP + Phosphoenolpyruvate (R00430, EC 2.7.1.40). Catalysed by pyruvate kinase: Msil_3702.
GTP <=> 3',5'-Cyclic GMP. GTP <=> 3',5'-Cyclic GMP + Diphosphate (R00434, EC 4.6.1.1). Catalysed by adenylate cyclase: Msil_0348, Msil_1887, Msil_3163.
Guanine <=> GMP. GMP + Diphosphate <=> Guanine + 5-Phospho-alpha-D-ribose 1-diphosphate (R01229, EC 2.4.2.22). Catalysed by xanthine phosphoribosyltransferase: Msil_2116.
Xanthine <=> Xanthosine 5'-phosphate. Xanthosine 5'-phosphate + Diphosphate <=> Xanthine + 5-Phospho-alpha-D-ribose 1-diphosphate (R02142, EC 2.4.2.22). Catalysed by xanthine phosphoribosyltransferase: Msil_2116.
Xanthosine 5'-phosphate <=> Xanthosine. Xanthosine 5'-phosphate + H2O <=> Xanthosine + Orthophosphate (R02719, EC 3.1.3.5). Catalysed by 5'/3'-nucleotidase: Msil_1345.
dGTP <=> dGMP. dGTP + H2O <=> dGMP + Diphosphate (R01855, EC 3.6.1.-). Catalysed by XTP/dITP diphosphohydrolase: Msil_2152.
dGTP <=> Deoxyguanosine. dGTP + H2O <=> Deoxyguanosine + Triphosphate (R01856, EC 3.1.5.1). Catalysed by dGTPase: Msil_0494.
Deoxyguanosine <=> dGMP. dGMP + H2O <=> Deoxyguanosine + Orthophosphate (R01968, EC 3.1.3.5, 3.1.3.89). Catalysed by 5'/3'-nucleotidase: Msil_1345; 5'-nucleotidase: Msil_1102.
Dihydrofolate <=> Folate. Dihydrofolate + NAD+ <=> Folate + NADH + H+ (R02235, EC 1.5.1.3). Catalysed by dihydrofolate reductase: Msil_0603.
Folate <=> Tetrahydrofolate. Tetrahydrofolate + 2 NAD+ <=> Folate + 2 NADH + 2 H+ (R00937, EC 1.5.1.3). Catalysed by dihydrofolate reductase: Msil_0603.
Folinic acid <=> 5,10-Methenyltetrahydrofolate. ATP + Folinic acid + H+ <=> ADP + Orthophosphate + 5,10-Methenyltetrahydrofolate (R02301, EC 6.3.3.2). Catalysed by 5-formyltetrahydrofolate cyclo-ligase: Msil_2279.
Tetrahydrofolate <=> 10-Formyltetrahydrofolate. L-Methionyl-tRNA + 10-Formyltetrahydrofolate <=> Tetrahydrofolate + N-Formylmethionyl-tRNA (R03940, EC 2.1.2.9). Catalysed by methionyl-tRNA formyltransferase: Msil_1129.
Tetrahydrofolate <=> 5,10-Methenyltetrahydrofolate. 5'-Phosphoribosylglycinamide + 5,10-Methenyltetrahydrofolate + H2O <=> 5'-Phosphoribosyl-N-formylglycinamide + Tetrahydrofolate (R04326, EC 2.1.2.2). Catalysed by phosphoribosylglycinamide formyltransferase 1: Msil_0964.
Folate <=> Tetrahydrofolate. Tetrahydrofolate + 2 NADP+ <=> Folate + 2 NADPH + 2 H+ (R00940, EC 1.5.1.3). Catalysed by dihydrofolate reductase: Msil_0603.
Dihydrofolate <=> Folate. Dihydrofolate + NADP+ <=> Folate + NADPH + H+ (R02236, EC 1.5.1.3). Catalysed by dihydrofolate reductase: Msil_0603.
L-Methionine <=> Methanethiol. O-Acetyl-L-homoserine + Methanethiol <=> L-Methionine + Acetate (R00651, EC 2.5.1.49). Catalysed by O-acetylhomoserine (thiol)-lyase: Msil_0179.
Thiosulfate <=> Sulfite. Thiosulfate + Cyanide ion <=> Sulfite + Thiocyanate (R01931, EC 2.8.1.1). Catalysed by thiosulfate/3-mercaptopyruvate sulfurtransferase: Msil_0430.
AMP <=> Adenine. AMP + H2O <=> Adenine + D-Ribose 5-phosphate (R00182, EC 3.2.2.4). Catalysed by pyrimidine/purine-5'-nucleotide nucleosidase: Msil_0139.
Adenosine <=> Adenine. Adenosine + Orthophosphate <=> Adenine + alpha-D-Ribose 1-phosphate (R01561, EC 2.4.2.1). Catalysed by purine-nucleoside/S-methyl-5'-thioadenosine phosphorylase / adenosine deaminase: Msil_1133.
AMP <=> Adenine. AMP + Diphosphate <=> Adenine + 5-Phospho-alpha-D-ribose 1-diphosphate (R00190, EC 2.4.2.7). Catalysed by adenine phosphoribosyltransferase: Msil_2146.
ATP <=> AMP. ATP + H2O <=> AMP + Diphosphate (R00087, EC 3.6.1.9). Catalysed by nucleoside triphosphate diphosphatase: Msil_0537.
ATP <=> 3',5'-Cyclic AMP. ATP <=> 3',5'-Cyclic AMP + Diphosphate (R00089, EC 4.6.1.1). Catalysed by adenylate cyclase: Msil_0348, Msil_1887, Msil_3163.
3',5'-Cyclic AMP <=> AMP. 3',5'-Cyclic AMP + H2O <=> AMP (R00191, EC 3.1.4.53). Catalysed by 3',5'-cyclic-AMP phosphodiesterase: Msil_0392.
dATP <=> dADP. dATP + Pyruvate <=> dADP + Phosphoenolpyruvate (R01138, EC 2.7.1.40). Catalysed by pyruvate kinase: Msil_3702.
dADP <=> dAMP. ATP + dAMP <=> ADP + dADP (R01547, EC 2.7.4.3). Catalysed by adenylate kinase: Msil_0559.
dAMP <=> Deoxyadenosine. dAMP + H2O <=> Deoxyadenosine + Orthophosphate (R02088, EC 3.1.3.5, 3.1.3.89). Catalysed by 5'/3'-nucleotidase: Msil_1345; 5'-nucleotidase: Msil_1102.
Methanesulfonic acid <=> Sulfite. Methanesulfonic acid + Reduced FMN + Oxygen <=> FMN + Sulfite + H2O + Formaldehyde (R10206, EC 1.14.14.34, 1.14.14.5). Catalysed by alkanesulfonate monooxygenase: Msil_0770, Msil_2669.
S-Methyl-5-thio-D-ribulose 1-phosphate <=> S-Methyl-1-thio-D-xylulose 5-phosphate (R12718, EC 5.3.3.23). Catalysed by S-methyl-5-thioribulose 1-phosphate isomerase: Msil_1244.
S-Methyl-1-thio-D-xylulose 5-phosphate <=> 1-Deoxy-D-xylulose 5-phosphate. S-Methyl-1-thio-D-xylulose 5-phosphate + Glutathione <=> 1-Deoxy-D-xylulose 5-phosphate + S-(Methylsulfanyl)glutathione (R12946, EC 2.8.4.6). Catalysed by S-methyl-1-thioxylulose 5-phosphate methylthiotransferase: Msil_1243.
Cob(I)yrinate a,c diamide <=> Adenosyl cobyrinate a,c diamide. Cob(I)yrinate a,c diamide + ATP <=> Adenosyl cobyrinate a,c diamide + Triphosphate (R05220, EC 2.5.1.17). Catalysed by cob(I)alamin adenosyltransferase: Msil_3813; cob(I)alamin adenosyltransferase: Msil_3271.
Phytyl diphosphate <=> Geranylgeranyl diphosphate. Geranylgeranyl diphosphate + 3 H+ + 3 NADPH <=> Phytyl diphosphate + 3 NADP+ (R02063, EC 1.3.1.83). Catalysed by geranylgeranyl diphosphate/geranylgeranyl-bacteriochlorophyllide a reductase: Msil_2063.
1-(5'-Phosphoribosyl)-5-amino-4-imidazolecarboxamide <=> 5-Amino-4-imidazolecarboxyamide. 1-(5'-Phosphoribosyl)-5-amino-4-imidazolecarboxamide + Diphosphate <=> 5-Amino-4-imidazolecarboxyamide + 5-Phospho-alpha-D-ribose 1-diphosphate (R04378, EC 2.4.2.7). Catalysed by adenine phosphoribosyltransferase: Msil_2146.
all-trans-Neurosporene <=> Chloroxanthin. all-trans-Neurosporene + H2O <=> Chloroxanthin (R07532, EC 4.2.1.131). Catalysed by carotenoid 1,2-hydratase: Msil_2047.
Chloroxanthin <=> 3,4-Dihydrospheroidene. Chloroxanthin + S-Adenosyl-L-methionine <=> 3,4-Dihydrospheroidene + S-Adenosyl-L-homocysteine (R07533, EC 2.1.1.210). Catalysed by demethylspheroidene O-methyltransferase: Msil_2050.
Chloroxanthin <=> Demethylspheroidene (R07534, EC 1.3.99.27). Catalysed by 1-hydroxycarotenoid 3,4-desaturase: Msil_2048.
Demethylspheroidene <=> Spheroidene. Demethylspheroidene + S-Adenosyl-L-methionine <=> Spheroidene + S-Adenosyl-L-homocysteine (R07535, EC 2.1.1.210). Catalysed by demethylspheroidene O-methyltransferase: Msil_2050.
Spheroidene <=> Hydroxyspheroidene. Spheroidene + H2O <=> Hydroxyspheroidene (R07536, EC 4.2.1.131). Catalysed by carotenoid 1,2-hydratase: Msil_2047.
Spheroidenone <=> Hydroxyspheroidenone. Spheroidenone + H2O <=> Hydroxyspheroidenone (R07539, EC 4.2.1.131). Catalysed by carotenoid 1,2-hydratase: Msil_2047.
Dimethylallyl diphosphate <=> tRNA containing 6-isopentenyladenosine. Dimethylallyl diphosphate + tRNA adenine <=> Diphosphate + tRNA containing 6-isopentenyladenosine (R01122, EC 2.5.1.75). Catalysed by tRNA dimethylallyltransferase: Msil_3224.
D-Fructose <=> D-Fructose 6-phosphate. ATP + D-Fructose <=> ADP + D-Fructose 6-phosphate (R00760, EC 2.7.1.4). Catalysed by fructokinase: Msil_0618.
D-Fructose 1-phosphate <=> Glycerone phosphate. D-Fructose 1-phosphate <=> Glycerone phosphate + D-Glyceraldehyde (R02568, EC 4.1.2.13). Catalysed by fructose-bisphosphate aldolase, class II: Msil_1194.
D-Mannose <=> D-Mannose 6-phosphate. Protein N(pi)-phospho-L-histidine + D-Mannose <=> Protein histidine + D-Mannose 6-phosphate (R02630, EC 2.7.1.191). Catalysed by mannose PTS system EIIA component: Msil_0252.
beta-D-Glucose <=> beta-D-Glucose 6-phosphate. ATP + beta-D-Glucose <=> ADP + beta-D-Glucose 6-phosphate (R01600, EC 2.7.1.2). Catalysed by glucokinase: Msil_0161.
alpha-D-Glucose <=> Dextrin. Dextrin + H2O <=> D-Glucose + Dextrin (R01791, EC 3.2.1.3). Catalysed by glucoamylase: Msil_0405.
CTP <=> CMP. CTP + H2O <=> CMP + Diphosphate (R00515, EC 3.6.1.9, 3.6.1.-). Catalysed by nucleoside triphosphate diphosphatase: Msil_0537; nucleoside triphosphate pyrophosphatase: Msil_0757, Msil_2536.
CMP <=> Cytosine. CMP + H2O <=> Cytosine + D-Ribose 5-phosphate (R00510, EC 3.2.2.10). Catalysed by pyrimidine/purine-5'-nucleotide nucleosidase: Msil_0139.
CMP <=> Cytidine. CMP + H2O <=> Cytidine + Orthophosphate (R00511, EC 3.1.3.5). Catalysed by 5'/3'-nucleotidase: Msil_1345.
Cytidine <=> Uridine. Cytidine + H2O <=> Uridine + Ammonia (R01878, EC 3.5.4.5). Catalysed by cytidine deaminase: Msil_1797.
